One subsystem of FSW8-bin-1 (celawson87/reverseEcology), a genome-scale metabolic model of an organism or community that the file does not name: 26 reactions and 15 genes.
The model file names no subsystems; reactions are grouped by the subsystem or pathway that their identifiers have in BiGG, VMH, KEGG or MetaCyc, so a group may be only a fragment of its pathway.

1. Dodecanoyl acyl carrier protein malonyl CoA C acyltransferasedecarboxylating oxoacyl and enoyl reducing, EC 1.3.1.9, 2.3.1.86
   NADH + H+ + (2E)-Dodecenoyl-[acp] => NAD + Dodecanoyl-ACP  (cytosol)
   Genes: FSW8-bin-1_CDS_1634

2. dodecanoyl acyl carrier protein malonyl acyl carrier protein C acyltransferase decarboxylating, EC 2.3.1.179, 2.3.1.180, 2.3.1.41
   H+ + Dodecanoyl-ACP + Malonyl-acyl-carrierprotein- => CO2 + 3-oxotetradecanoyl-acp + ACP  (cytosol)
   Genes: FSW8-bin-1_CDS_1943 and FSW8-bin-1_CDS_1594

3. 3R 3 Hydroxytetradecanoyl acyl carrier protein NADP oxidoreductase, EC 1.1.1.100, 2.3.1.85, 2.3.1.86
   NADP + HMA <=> NADPH + H+ + 3-oxotetradecanoyl-acp  (cytosol)
   Genes: FSW8-bin-1_CDS_2917 or FSW8-bin-1_CDS_1986 or FSW8-bin-1_CDS_1507 or FSW8-bin-1_CDS_2808 or FSW8-bin-1_CDS_2472 or FSW8-bin-1_CDS_1592 or FSW8-bin-1_CDS_2163 or FSW8-bin-1_CDS_1727

4. Acyl carrier protein acetyltransferase
   CoA + hexadecanoyl-acp <=> Palmitoyl-CoA + ACP  (cytosol)
   Genes: FSW8-bin-1_CDS_1591

5. Malonyl CoA acyl carrier protein S malonyltransferase, EC 2.3.1.39, 2.3.1.85, 2.3.1.86
   Malonyl-CoA + ACP <=> CoA + Malonyl-acyl-carrierprotein-  (cytosol)
   Genes: FSW8-bin-1_CDS_1591

6. butyryl acyl carrier protein malonyl acyl carrier protein C acyltransferase decarboxylating, EC 2.3.1.179, 2.3.1.180, 2.3.1.41
   H+ + Butyryl-ACP + Malonyl-acyl-carrierprotein- => CO2 + 3-Oxohexanoyl-[acp] + ACP  (cytosol)
   Genes: FSW8-bin-1_CDS_1943 and FSW8-bin-1_CDS_1594

7. (3R)-3-Hydroxyhexanoyl-[acyl-carrier-protein]:NADP+ oxidoreductase, EC 1.1.1.100, 2.3.1.85, 2.3.1.86
   NADP + D-3-Hydroxyhexanoyl-[acp] <=> NADPH + H+ + 3-Oxohexanoyl-[acp]  (cytosol)
   Genes: FSW8-bin-1_CDS_1592 or FSW8-bin-1_CDS_2163 or FSW8-bin-1_CDS_1727 or FSW8-bin-1_CDS_2808 or FSW8-bin-1_CDS_2472 or FSW8-bin-1_CDS_2917 or FSW8-bin-1_CDS_1986 or FSW8-bin-1_CDS_1507

8. acetyl-CoA:[acyl-carrier-protein] S-acetyltransferase, EC 2.3.1.179, 2.3.1.180, 2.3.1.38
   Acetyl-CoA + ACP <=> CoA + Acetyl-ACP  (cytosol)
   Genes: FSW8-bin-1_CDS_1943 and FSW8-bin-1_CDS_1594

9. Acyl acyl carrier protein malonyl acyl carrier protein C acyltransferase decarboxylating, EC 2.3.1.179, 2.3.1.180, 2.3.1.41
   H+ + Malonyl-acyl-carrierprotein- + Acetyl-ACP => CO2 + Acetoacetyl-ACP + ACP  (cytosol)
   Genes: FSW8-bin-1_CDS_1943 and FSW8-bin-1_CDS_1594

10. (3R)-3-Hydroxybutanoyl-[acyl-carrier protein]:NADP+ oxidoreductase, EC 1.1.1.100, 2.3.1.85, 2.3.1.86
   NADP + (R)-3-Hydroxybutanoyl-[acyl-carrier protein] <=> NADPH + H+ + Acetoacetyl-ACP  (cytosol)
   Genes: FSW8-bin-1_CDS_2472 or FSW8-bin-1_CDS_2808 or FSW8-bin-1_CDS_1507 or FSW8-bin-1_CDS_1986 or FSW8-bin-1_CDS_2917 or FSW8-bin-1_CDS_1727 or FSW8-bin-1_CDS_1592 or FSW8-bin-1_CDS_2163

11. hexanoyl acyl carrier protein malonyl acyl carrier protein C acyltransferase decarboxylating, EC 2.3.1.179, 2.3.1.180, 2.3.1.41
   H+ + Hexanoyl-ACP + Malonyl-acyl-carrierprotein- => CO2 + 3-oxooctanoyl-acp + ACP  (cytosol)
   Genes: FSW8-bin-1_CDS_1943 and FSW8-bin-1_CDS_1594

12. (3R)-3-Hydroxyoctanoyl-[acyl-carrier-protein]:NADP+ oxidoreductase, EC 1.1.1.100, 2.3.1.85, 2.3.1.86
   NADP + (R)-3-Hydroxyoctanoyl-[acyl-carrier protein] <=> NADPH + H+ + 3-oxooctanoyl-acp  (cytosol)
   Genes: FSW8-bin-1_CDS_1592 or FSW8-bin-1_CDS_2163 or FSW8-bin-1_CDS_1727 or FSW8-bin-1_CDS_2808 or FSW8-bin-1_CDS_2472 or FSW8-bin-1_CDS_1507 or FSW8-bin-1_CDS_2917 or FSW8-bin-1_CDS_1986

13. Decanoyl acyl carrier protein malonyl acyl carrier protein C acyltransferase decarboxylating, EC 2.3.1.179, 2.3.1.180, 2.3.1.41
   H+ + Decanoyl-ACP + Malonyl-acyl-carrierprotein- => CO2 + 3-oxododecanoyl-acp + ACP  (cytosol)
   Genes: FSW8-bin-1_CDS_1943 and FSW8-bin-1_CDS_1594

14. (3R)-3-Hydroxydodecanoyl-[acyl-carrier-protein]:NADP+ oxidoreductase, EC 1.1.1.100, 2.3.1.85, 2.3.1.86
   NADP + D-3-Hydroxydodecanoyl-[acp] <=> NADPH + H+ + 3-oxododecanoyl-acp  (cytosol)
   Genes: FSW8-bin-1_CDS_2163 or FSW8-bin-1_CDS_1592 or FSW8-bin-1_CDS_1727 or FSW8-bin-1_CDS_1507 or FSW8-bin-1_CDS_2917 or FSW8-bin-1_CDS_1986 or FSW8-bin-1_CDS_2808 or FSW8-bin-1_CDS_2472

15. Tetradecanoyl acyl carrier protein malonyl acyl carrier protein C acyltransferase decarboxylating, EC 2.3.1.179, 2.3.1.180, 2.3.1.41
   H+ + Myristoyl-ACP + Malonyl-acyl-carrierprotein- => CO2 + 3-oxohexadecanoyl-acp + ACP  (cytosol)
   Genes: FSW8-bin-1_CDS_1594 and FSW8-bin-1_CDS_1943

16. (3R)-3-Hydroxypalmitoyl-[acyl-carrier-protein]:NADP+ oxidoreductase, EC 1.1.1.100, 2.3.1.85, 2.3.1.86
   NADP + R-3-hydroxypalmitoyl-acyl-carrierprotein- <=> NADPH + H+ + 3-oxohexadecanoyl-acp  (cytosol)
   Genes: FSW8-bin-1_CDS_2163 or FSW8-bin-1_CDS_1592 or FSW8-bin-1_CDS_1727 or FSW8-bin-1_CDS_2808 or FSW8-bin-1_CDS_2472 or FSW8-bin-1_CDS_2917 or FSW8-bin-1_CDS_1986 or FSW8-bin-1_CDS_1507

17. Octanoyl acyl carrier protein malonyl acyl carrier protein C acyltransferase decarboxylating, EC 2.3.1.179, 2.3.1.180, 2.3.1.41
   H+ + Octanoyl-ACP + Malonyl-acyl-carrierprotein- => CO2 + 3-oxodecanoyl-acp + ACP  (cytosol)
   Genes: FSW8-bin-1_CDS_1943 and FSW8-bin-1_CDS_1594

18. (3R)-3-Hydroxydecanoyl-[acyl-carrier-protein]:NADP+ oxidoreductase, EC 1.1.1.100, 2.3.1.85, 2.3.1.86
   NADP + (R)-3-Hydroxydecanoyl-[acyl-carrier protein] <=> NADPH + H+ + 3-oxodecanoyl-acp  (cytosol)
   Genes: FSW8-bin-1_CDS_1727 or FSW8-bin-1_CDS_1592 or FSW8-bin-1_CDS_2163 or FSW8-bin-1_CDS_2472 or FSW8-bin-1_CDS_2808 or FSW8-bin-1_CDS_1986 or FSW8-bin-1_CDS_2917 or FSW8-bin-1_CDS_1507

19. Decanoyl acyl carrier protein malonyl CoA C acyltransferasedecarboxylating oxoacyl and enoyl reducing, EC 1.3.1.9, 2.3.1.86
   NADH + H+ + (2E)-Decenoyl-[acp] => NAD + Decanoyl-ACP  (cytosol)
   Genes: FSW8-bin-1_CDS_1634

20. Butyryl acyl carrier protein malonyl CoA C acyltransferasedecarboxylating oxoacyl and enoyl reducing, EC 1.3.1.9, 2.3.1.86
   NADH + H+ + But-2-enoyl-[acyl-carrier protein] => NAD + Butyryl-ACP  (cytosol)
   Genes: FSW8-bin-1_CDS_1634

21. rxn07579, EC 1.3.1.-, 1.3.1.9
   NADH + H+ + (2E)-Octadecenoyl-[acp] <=> NAD + Stearoyl-[acyl-carrier protein]  (cytosol)
   Genes: FSW8-bin-1_CDS_1634

22. Octanoyl acyl carrier protein malonyl CoA C acyltransferasedecarboxylating oxoacyl and enoyl reducing, EC 1.3.1.9, 2.3.1.86
   NADH + H+ + (2E)-Octenoyl-[acp] => NAD + Octanoyl-ACP  (cytosol)
   Genes: FSW8-bin-1_CDS_1634

23. Palmitate:CoA ligase (AMP-forming), EC 6.2.1.3
   ATP + CoA + Palmitate => PPi + AMP + H+ + Palmitoyl-CoA  (cytosol)
   Genes: FSW8-bin-1_CDS_1734 or FSW8-bin-1_CDS_2932 or FSW8-bin-1_CDS_2763

24. Hexadecanoyl acyl carrier protein malonyl CoA C acyltransferasedecarboxylating oxoacyl and enoyl reducing, EC 1.3.1.9, 2.3.1.86
   NADH + H+ + (2E)-Hexadecenoyl-[acp] => NAD + hexadecanoyl-acp  (cytosol)
   Genes: FSW8-bin-1_CDS_1634

25. Tetradecanoyl acyl carrier protein malonyl CoA C acyltransferasedecarboxylating oxoacyl and enoyl reducing, EC 1.3.1.9, 2.3.1.86
   NADH + H+ + (2E)-Tetradecenoyl-[acp] => NAD + Myristoyl-ACP  (cytosol)
   Genes: FSW8-bin-1_CDS_1634

26. Hexanoyl acyl carrier protein malonyl CoA C acyltransferasedecarboxylating oxoacyl and enoyl reducing, EC 1.3.1.9, 2.3.1.86
   NADH + H+ + (2E)-Hexenoyl-[acp] => NAD + Hexanoyl-ACP  (cytosol)
   Genes: FSW8-bin-1_CDS_1634

Genes: FSW8-bin-1_CDS_1943, FSW8-bin-1_CDS_1594, FSW8-bin-1_CDS_1634, FSW8-bin-1_CDS_1591, FSW8-bin-1_CDS_2163, FSW8-bin-1_CDS_1592, FSW8-bin-1_CDS_1727, FSW8-bin-1_CDS_2808, FSW8-bin-1_CDS_2472, FSW8-bin-1_CDS_2917, FSW8-bin-1_CDS_1986, FSW8-bin-1_CDS_1507, FSW8-bin-1_CDS_1734, FSW8-bin-1_CDS_2932, FSW8-bin-1_CDS_2763

Subsystem: Fatty acid biosynthesis